One subsystem of Lactobacillus sakei subsp. sakei DSM 20017 = JCM 1157 (Tjmoutinho/Lactobacillus), a genome-scale metabolic model of Latilactobacillus sakei subsp. sakei DSM 20017 = JCM 1157: 5 reactions and 6 genes.
The model file names no subsystems; reactions are grouped by the subsystem or pathway that their identifiers have in BiGG, VMH, KEGG or MetaCyc, so a group may be only a fragment of its pathway.

- H2O + N-Acetyl-L-aspartate <-> Acetate + L-Aspartate in the cytosol. N-Acetyl-L-aspartate amidohydrolase (EC 3.5.1.15), encoded by 1423833_._3_._peg_._1538.
- 2-Oxoglutarate + L-Aspartate <-> L-Glutamate + Oxaloacetate in the cytosol. L-Aspartate:2-oxoglutarate aminotransferase (EC 2.6.1.1), encoded by 1423833_._3_._peg_._1701 or 1423833_._3_._peg_._1702.
- ATP + NH3 + L-Glutamate -> ADP + Phosphate + L-Glutamine + H+ in the cytosol. L-Glutamate:ammonia ligase (ADP-forming) (EC 6.3.1.2), encoded by 1423833_._3_._peg_._932.
- H2O + 2 ATP + CO2 + NH3 <-> 2 ADP + Phosphate + 3 H+ + Carbamoylphosphate in the cytosol. Carbon-dioxide:ammonia ligase (ADP-forming,carbamate-phosphorylating) (EC 6.3.4.16, 6.3.4.16-), encoded by 1423833_._3_._peg_._1406.
- H2O + L-Asparagine -> NH3 + L-Aspartate in the cytosol. L-Asparagine amidohydrolase (EC 3.5.1.1, 3.5.1.38), encoded by 1423833_._3_._peg_._571.

Subsystem: Alanine, aspartate and glutamate metabolism